# Cardiolipin Biosynthesis CL(15:0/a-15:0/i-17:0/i-17:0) (PW306220)

Organism: Mus musculus
Category: Metabolic
Propagated by homology from PW224249

## Summary
Cardiolipin (CL) is an important component of the inner mitochondrial membrane where it constitutes about 20% of the total lipid composition. It is essential for the optimal function of numerous enzymes that are involved in mitochondrial energy metabolism (Wikipedia). Cardiolipin biosynthesis occurs mainly in the mitochondria, but there also exists an alternative synthesis route for CDP-diacylglycerol that takes place in the endoplasmic reticulum. This second route may supplement this pathway. All membrane-localized enzymes are coloured dark green in the image. First, dihydroxyacetone phosphate (or glycerone phosphate) from glycolysis is used by the cytosolic enzyme glycerol-3-phosphate dehydrogenase [NAD(+)] to synthesize sn-glycerol 3-phosphate. Second, the mitochondrial outer membrane enzyme glycerol-3-phosphate acyltransferase esterifies an acyl-group to the sn-1 position of sn-glycerol 3-phosphate to form 1-acyl-sn-glycerol 3-phosphate (lysophosphatidic acid or LPA). Third, the enzyme 1-acyl-sn-glycerol-3-phosphate acyltransferase converts LPA into phosphatidic acid (PA or 1,2-diacyl-sn-glycerol 3-phosphate) by esterifying an acyl-group to the sn-2 position of the glycerol backbone. PA is then transferred to the inner mitochondrial membrane to continue cardiolipin synthesis. Fourth, magnesium-dependent phosphatidate cytidylyltransferase catalyzes the conversion of PA into CDP-diacylglycerol. Fifth, CDP-diacylglycerol--glycerol-3-phosphate 3-phosphatidyltransferase synthesizes phosphatidylglycerophosphate (PGP). Sixth, phosphatidylglycerophosphatase and protein-tyrosine phosphatase dephosphorylates PGP to form phosphatidylglycerol (PG). Last, cardiolipin synthase catalyzes the synthesis of cardiolipin by transferring a phosphatidyl group from a second CDP-diacylglycerol to PG. It requires a divalent metal cation cofactor.

## Reactions among these elements
1. Dihydroxyacetone phosphate + NADH => Glycerol 3-phosphate + NAD; catalysed by Glycerol-3-phosphate dehydrogenase [NAD(+)], cytoplasmic (Gpd1)
2. CDP-DG(15:0/15:0) + Glycerol 3-phosphate => PGP(15:0/15:0) + Cytidine monophosphate; catalysed by CDP-diacylglycerol--glycerol-3-phosphate 3-phosphatidyltransferase, mitochondrial

## Proteins
Glycerol-3-phosphate dehydrogenase [NAD(+)], cytoplasmic (Gpd1, P13707); Glycerol-3-phosphate dehydrogenase [NAD(+)], cytoplasmic (Gpd1, Q5DTS5); 1-Acyl-sn-glycerol-3-phosphate acyltransferase epsilon (Agpat5, Q9D1E8); 1-acyl-sn-glycerol-3-phosphate acyltransferase epsilon (Agpat5, Q8CGN6); Phosphatidate cytidylyltransferase 2 (Cds2, Q99L43); Phosphatidate cytidylyltransferase 2 (Cds2, Q6NSU1); CDP-diacylglycerol--glycerol-3-phosphate 3-phosphatidyltransferase, mitochondrial (Pgs1, Q8BHF7); CDP-diacylglycerol--glycerol-3-phosphate 3-phosphatidyltransferase, mitochondrial (Pgs1, Q8R4R7); Phosphatidylglycerophosphatase and protein-tyrosine phosphatase 1 (Ptpmt1, Q66GT5); Phosphatidylglycerophosphatase and protein-tyrosine phosphatase 1 (Ptpmt1, Q9D622); Glycerol-3-phosphate acyltransferase; Cardiolipin synthase

## Genes in the diagram
Gpam, Crls1

## Metabolites
CDP-DG(15:0/15:0); Coenzyme A; Cytidine monophosphate; Cytidine triphosphate; Dihydroxyacetone phosphate; Glycerol 3-phosphate; Hydrogen Ion; LysoPA(15:0/0:0); NAD; NADH; Oleoyl-CoA; PA(15:0/15:0); PG(16:0/16:0); PGP(15:0/15:0); Phosphate; Pyrophosphate; Tetradecanoyl-CoA ; Water